Glycine, serine and threonine metabolism in Clostridium kluyveri (strain ATCC 8527 / DSM 555 / NCIMB 10680)
Subsystem of Path2Models BMID000000142017, a genome-scale metabolic model of Clostridium kluyveri (strain ATCC 8527 / DSM 555 / NCIMB 10680). It holds 26 reactions and 52 genes.
The model assigns no subsystems; reactions are grouped by the KEGG pathway of their KEGG reaction, so a group may be only a fragment of its pathway. Arrows are two-way because the pipeline did not curate directions.

1. ATP:L-aspartate 4-phosphotransferase (MNXR861_i), EC 2.7.2.4
   ATP + L-aspartate(1-) <=> 4-phosphonato-L-aspartic acid(2-) + ADP  (intracellular)
   Genes: CKL_0607 or CKL_1440 or MetaCyc_GJF1_607_MONOMER or MetaCyc_GJF1_1440_MONOMER

2. L-Aspartate-4-semialdehyde:NADP+ oxidoreductase (phosphorylating) (MNXR832_i), EC 1.2.1.11
   H(+) + 4-phosphonato-L-aspartic acid(2-) + NADPH <=> L-aspartate 4-semialdehyde + NADP(+) + phosphate  (intracellular)
   Genes: CKL_3207 or MetaCyc_GJF1_3200_MONOMER

3. L-Homoserine:NAD+ oxidoreductase (MNXR3044_i), EC 1.1.1.3
   H(+) + NADH(2-) + L-aspartate 4-semialdehyde <=> L-homoserine zwitterion + NAD(+)  (intracellular)
   Genes: CKL_0859 or CKL_1105

4. ATP:L-homoserine O-phosphotransferase (MNXR3047_i), EC 2.7.1.39
   H(+) + O-phosphonato-L-homoserine(2-) + ADP <=> ATP + L-homoserine zwitterion  (intracellular)
   Genes: CKL_0860 or MetaCyc_GJF1_860_MONOMER

5. L-homoserine:NADP+ oxidoreductase (MNXR3045_i), EC 1.1.1.3
   H(+) + L-aspartate 4-semialdehyde + NADPH <=> L-homoserine zwitterion + NADP(+)  (intracellular)
   Genes: CKL_0859 or CKL_1105 or MetaCyc_GJF1_859_MONOMER or MetaCyc_GJF1_1105_MONOMER

6. 3-Phospho-D-glycerate:NAD+ 2-oxidoreductase (MNXR4184_i), EC 1.1.1.95
   H(+) + NADH(2-) + 3-phospho-hydroxypyruvate <=> 3-phospho-D-glycerate + NAD(+)  (intracellular)
   Genes: CKL_0436 or CKL_2063 or CKL_3816 or MetaCyc_GJF1_3809_MONOMER

7. 2-Phospho-D-glycerate 2,3-phosphomutase (MNXR4195_i), EC 5.4.2.1, 5.4.2.4
   3-phospho-D-glycerate <=> 2-phospho-D-glycerate  (intracellular)
   Genes: CKL_0191 or CKL_1687 or CKL_3379 or MetaCyc_GJF1_1687_MONOMER or MetaCyc_GJF1_1688_MONOMER or MetaCyc_GJF1_3372_MONOMER

8. dihydrolipoylprotein:NAD+ oxidoreductase (MNXR2572_i), EC 1.8.1.4
   H(+) + NADH(2-) + lipoylprotein <=> dihydrolipoylprotein + NAD(+)  (intracellular)
   Genes: CKL_1769 or CKL_2268

9. S-aminomethyldihydrolipoylprotein:(6S)-tetrahydrofolate aminomethyltransferase (ammonia-forming) (MNXR55550_i), EC 2.1.2.10
   NH4(+) + dihydrolipoylprotein + (6R)-5,10-methylenetetrahydrofolate <=> (6S)-5,6,7,8-tetrahydrofolate + S(8)-aminomethyldihydrolipoylprotein  (intracellular)
   Genes: CKL_1774 or CKL_1284

10. glycine:lipoylprotein oxidoreductase (decarboxylating and acceptor-aminomethylating) (MNXR55549_i), EC 1.4.4.2
   CO(2) + S(8)-aminomethyldihydrolipoylprotein <=> glycine + lipoylprotein  (intracellular)
   Genes: CKL_1771 or CKL_1772

11. L-Allothreonine acetaldehyde-lyase (MNXR5056_i), EC 4.1.2.48, 4.1.2.49, 4.1.2.5
   glycine + acetaldehyde <=> L-allothreonine zwitterion  (intracellular)
   Genes: CKL_2734

12. 5,10-Methylenetetrahydrofolate:glycine hydroxymethyltransferase (MNXR2619_i), EC 2.1.2.1
   (6R)-5,10-methylenetetrahydrofolate + H2O + glycine <=> L-serine + (6S)-5,6,7,8-tetrahydrofolate  (intracellular)
   Genes: CKL_1284 or CKL_1774 or MetaCyc_GJF1_1284_MONOMER

13. L-serine ammonia-lyase (MNXR4812_i), EC 4.2.1.13, 4.3.1.15, 4.3.1.17, 4.3.1.19
   NH4(+) + pyruvate <=> L-serine  (intracellular)
   Genes: CKL_0700 or CKL_0701 or CKL_0426 or MetaCyc_GJF1_426_MONOMER

14. CDP-diacylglycerol:L-serine 3-phosphatidyltransferase (MNXR58187_i), EC 2.7.8.8
   H(+) + CMP + 3-sn-phosphatidyl-L-serine <=> a CDP-diacylglycerol + L-serine  (intracellular)
   Genes: CKL_3593

15. L-serine hydro-lyase [adding 1-C-(indol-3-yl)glycerol 3-phosphate; L-tryptophan and glyceraldehyde-3-phosphate-forming] (MNXR5139_i), EC 4.2.1.20
   H2O + D-glyceraldehyde 3-phosphate + L-tryptophan zwitterion <=> L-serine + (1S,2R)-1-C-(indol-3-yl)glycerol 3-phosphate(2-)  (intracellular)
   Genes: CKL_1279 or CKL_1280 or CKL_3062 or MetaCyc_GJF1_1279_MONOMER or MetaCyc_GJF1_1280_MONOMER or MetaCyc_GJF1_3055_MONOMER

16. L-Serine:glyoxylate aminotransferase (MNXR5465_i), EC 2.6.1.45
   L-serine + glyoxylate <=> glycine + 3-hydroxypyruvate  (intracellular)
   Genes: CKL_1284

17. L-threonine acetaldehyde-lyase (glycine-forming) (MNXR5055_i), EC 4.1.2.48, 4.1.2.5
   glycine + acetaldehyde <=> L-threonine zwitterion  (intracellular)
   Genes: CKL_2734

18. L-threonine ammonia-lyase (2-oxobutanoate-forming) (MNXR5058_i), EC 4.3.1.19
   NH4(+) + 2-oxobutanoate <=> L-threonine zwitterion  (intracellular)
   Genes: CKL_0426 or MetaCyc_GJF1_426_MONOMER

19. O-phospho-L-homoserine phosphate-lyase (adding water;L-threonine-forming) (MNXR5064_i), EC 4.2.3.1, 4.2.99.2
   O-phosphonato-L-homoserine(2-) + H2O <=> L-threonine zwitterion + phosphate  (intracellular)
   Genes: CKL_0704 or MetaCyc_GJF1_704_MONOMER

20. L-threonine:NAD+ oxidoreductase (MNXR5057_i), EC 1.1.1.103
   2 H(+) + NADH(2-) + L-2-amino-3-oxobutanoate <=> L-threonine zwitterion + NAD(+)  (intracellular)
   Genes: MetaCyc_GJF1_563_MONOMER

21. L-serine hydro-lyase (adding homocysteine; L-cystathionine-forming) (MNXR1363_i), EC 4.2.1.22
   H2O + L-cystathionine dizwitterion <=> homocysteine zwitterion + L-serine  (intracellular)
   Genes: MetaCyc_GJF1_526_MONOMER

22. Trimethylaminoacetate:L-homosysteine S-methyltransferase (MNXR949_i), EC 2.1.1.5
   homocysteine zwitterion + betaine <=> N,N-dimethylglycine zwitterion + L-methionine zwitterion  (intracellular)
   Genes: CKL_0976 or CKL_1762 or CKL_1763 or CKL_2185 or CKL_2259

23. O-phospho-L-serine phosphohydrolase (MNXR4486_i), EC 3.1.3.2, 3.1.3.26, 3.1.3.3, 3.1.3.8
   H2O + O-phospho-L-serine <=> L-serine + phosphate  (intracellular)

24. 3-Phosphoserine:2-oxoglutarate aminotransferase (MNXR32268_i), EC 2.6.1.52
   2-oxoglutarate + O-phospho-L-serine <=> 3-phospho-hydroxypyruvate + L-glutamate  (intracellular)
   Genes: MetaCyc_GJF1_3810_MONOMER

25. L-cystathionine cysteine-lyase (deaminating; 2-oxobutanoate-forming) (MNXR1358_i), EC 4.4.1.1
   H2O + L-cystathionine dizwitterion <=> NH4(+) + 2-oxobutanoate + L-cysteine zwitterion  (intracellular)
   Genes: MetaCyc_GJF1_1002_MONOMER

26. aminoacetone:oxygen oxidoreductase(deaminating) (MNXR314_i), EC 1.4.3.21, 1.4.3.4
   NH4(+) + hydrogen peroxide + methylglyoxal <=> ammonioacetone + H2O + dioxygen  (intracellular)

Genes: CKL_0191, CKL_1687, CKL_3379, MetaCyc_GJF1_1687_MONOMER, MetaCyc_GJF1_1688_MONOMER, MetaCyc_GJF1_3372_MONOMER, CKL_0436, CKL_2063, CKL_3816, MetaCyc_GJF1_3809_MONOMER, CKL_2734, CKL_0607, CKL_1440, MetaCyc_GJF1_607_MONOMER, MetaCyc_GJF1_1440_MONOMER, CKL_1284, CKL_1774, MetaCyc_GJF1_1284_MONOMER, CKL_0426, MetaCyc_GJF1_426_MONOMER, CKL_0704, MetaCyc_GJF1_704_MONOMER, CKL_3207, MetaCyc_GJF1_3200_MONOMER, CKL_0700, CKL_0701, CKL_0860, MetaCyc_GJF1_860_MONOMER, CKL_1771, CKL_1772, CKL_0859, CKL_1105, MetaCyc_GJF1_859_MONOMER, MetaCyc_GJF1_1105_MONOMER, CKL_1769, CKL_2268, CKL_3593, CKL_1279, CKL_1280, CKL_3062, MetaCyc_GJF1_1279_MONOMER, MetaCyc_GJF1_1280_MONOMER, MetaCyc_GJF1_3055_MONOMER, CKL_0976, CKL_1762, CKL_1763, CKL_2185, CKL_2259, MetaCyc_GJF1_563_MONOMER, MetaCyc_GJF1_526_MONOMER, MetaCyc_GJF1_3810_MONOMER, MetaCyc_GJF1_1002_MONOMER